Hexuronide and Hexuronate Degradation (SMP0431614)

Organism: Bacteroides sp. 3_1_19
Category: Metabolite Pathway / Metabolic
Propagated by homology from SMP0000854

Description
Beta-D-glucuronosides, D-glucuronate and D-fructuronate can be used as a source of carbon for E.coli. They are imported into E.coli's periplasmic space by membrane-associated protein (UidC/gusC), and are further imported into cytoplasm by hydrogen symporter. Beta-glucuronides undergoes hydrolysis by beta-D-glucuronidase to form D-glucuronate. D-glucuronate is isomerized by D-glucuronate isomerase to form D-fructuronate. D-fructuronate is further reduced to D-mannonate by D-mannonate oxidoreductase. D-mannonate dehydratase dehydrated to yield 2-dehydro-3-deoxy-D-gluconate. At this point, a common enzyme, 2-keto-3-deoxygluconokinase, phosphorylates 2-dehydro-3-deoxy-D-gluconate to yield 2-dehydro-3-deoxy-D-gluconate-6-phosphate. This product is then process by KHG/KDPG aldolase which in turn produces D-Glyceraldehyde 3-phosphate and Pyruvic Acid which then go into their respective sub pathways: glycolysis and pyruvate dehydrogenase. The pathway can also start from 3 other points: a hydrogen ion symporter (gluconate/fructuronate transporter GntP) of D-fructuronate, a hydrogen ion symporter (Hexuronate transporter) of aldehydo-D-galacturonate that spontaneously turns into D-tagaturonate. This compound can also be obtained by the reaction of aldehydo-L-galactonate with a NAD dependent l-galactonate oxidoreductase resulting in the release of NADH, hydrogen ion. Tagaturonate then undergoes an NADH-dependent reduction to D-altronate through an altronate oxidoreductase. D-altronate undergoes dehydration to yield 2-dehydro-3-deoxy-D-gluconate, the third and last point where the reaction can start from a hydrogen symporter of a 2-dehydro-3-deoy-D-gluconate.